One subsystem of Path2Models BMID000000140881, a genome-scale metabolic model of Ilyobacter polytropus (strain DSM 2926 / CuHBu1): 17 reactions and 20 genes.
The model assigns no subsystems; reactions are grouped by the KEGG pathway of their KEGG reaction, so a group may be only a fragment of its pathway. Arrows are two-way because the pipeline did not curate directions.

reaction | equation | compartment | EC | gene rule | PMID
D-glycero-beta-D-manno-heptose-7-phosphate aldose-ketose-isomerase | sedoheptulose 7-phosphate(2-) ⇌ D-glycero-beta-D-manno-heptose 7-phosphate | intracellular | 5.3.1.28 | Ilyop_0581 | -
D-glycero-beta-D-manno-heptose 1,7-bisphosphate 7-phosphohydrolase | D-glycero-beta-D-manno-heptose 1,7-bisphosphate + H2O ⇌ D-glycero-beta-D-manno-heptose 1-phosphate + phosphate | intracellular | 3.1.3.82 | Ilyop_1859 | -
R05146 | (KDO)2-(lauroyl)-lipid IVA + holo-[acyl-carrier protein] ⇌ a dodecanoyl-[acp] + (KDO)2-lipid IVA | intracellular | 2.3.1.- | Ilyop_0831 | -
CMP-3-deoxy-D-manno-oct-2-ulosonate:(KDO)-lipid IVA 3-deoxy-D-manno-oct-2-ulosonate transferase | H(+) + CMP + (KDO)2-lipid IVA ⇌ (KDO)-lipid IVA + CMP-3-deoxy-D-manno-octulosonate | intracellular | 2.4.99.13 | Ilyop_1377 | -
CTP:3-deoxy-D-manno-octulosonate cytidylyltransferase | H(+) + diphosphate(3-) + CMP-3-deoxy-D-manno-octulosonate ⇌ CTP(3-) + 3-deoxy-D-manno-octulosonate | intracellular | 2.7.7.38 | Ilyop_1075 or MetaCyc_GJ9I_1097_MONOMER | -
3-Deoxy-D-manno-octulosonate-8-phosphate 8-phosphohydrolase | phosphate + 3-deoxy-D-manno-octulosonate ⇌ 8-phosphonato-3-deoxy-D-manno-oct-2-ulosonate(3-) + H2O | intracellular | 3.1.3.45 | Ilyop_0218 or MetaCyc_GJ9I_235_MONOMER | -
phosphoenolpyruvate:D-arabinose-5-phosphate C-(1-carboxyvinyl)transferase (phosphate-hydrolysing, 2-carboxy-2-oxoethyl-forming) | D-arabinose 5-phosphate + H2O + phosphoenolpyruvate ⇌ 8-phosphonato-3-deoxy-D-manno-oct-2-ulosonate(3-) + phosphate | intracellular | 2.5.1.55, 4.1.2.16 | Ilyop_1543 or MetaCyc_GJ9I_1574_MONOMER | -
CMP-3-deoxy-D-manno-oct-2-ulosonate:lipid IVA 3-deoxy-D-manno-oct-2-ulosonate transferase | H(+) + (KDO)-lipid IVA + CMP ⇌ lipid IVA(4-) + CMP-3-deoxy-D-manno-octulosonate | intracellular | 2.4.99.12 | Ilyop_1377 | -
ATP:2,3,2',3'-tetrakis(3-hydroxytetradecanoyl)-D-glucosaminyl-beta-D-1,6-glucosaminyl-alpha-phosphate 4-O'-phosphotransferase | H(+) + lipid IVA(4-) + ADP ⇌ lipid A disaccharide + ATP | intracellular | 2.7.1.130 | Ilyop_1084 or MetaCyc_GJ9I_1106_MONOMER | -
UDP-2,3-bis(3-hydroxytetradecanoyl)glucosamine:2,3-bis-(3-hydroxytetradecanoyl)-alpha-D-glucosaminyl-1-phosphate 2,3-bis(3-hydroxytetradecanoyl)-glucosaminyltransferase | H(+) + lipid A disaccharide + UDP ⇌ UDP-2,3-bis(3-hydroxytetradecanoyl)-D-glucosamine(2-) + lipid X(2-) | intracellular | 2.4.1.182 | Ilyop_1111 or MetaCyc_GJ9I_1133_MONOMER | -
UDP-2,3-bis[(3R)-3-hydroxymyristoyl]-alpha-D-glucosamine 2,3-bis[(3R)-3-hydroxymyristoyl]-beta-D-glucosaminyl 1-phosphate phosphohydrolase | 2 H(+) + lipid X(2-) + UMP(2-) ⇌ UDP-2,3-bis(3-hydroxytetradecanoyl)-D-glucosamine(2-) + H2O | intracellular | 3.6.1.54 | - | -
(3R)-3-hydroxymyristoyl-[acyl-carrier protein]:UDP-3-O-[(3R)-3-hydroxymyristoyl]-alpha-D-glucosamine N-acetyltransferase | UDP-2,3-bis(3-hydroxytetradecanoyl)-D-glucosamine(2-) + holo-[acyl-carrier protein] ⇌ (3R)-3-Hydroxytetradecanoyl-[acyl-carrier protein] + UDP-3-O-[(3R)-3-hydroxytetradecanoyl]-D-glucosamine(1-) | intracellular | 2.3.1.191 | Ilyop_0610 | -
(R)-3-Hydroxytetradecanoly-[acyl-carrier-protein]:UDP-N-acetyl-glucosamine 3-O-(3-hydroxytetradecanoyl)transferase | UDP-3-O-[(3R)-3-hydroxytetradecanoyl]-N-acetyl-alpha-D-glucosamine + holo-[acyl-carrier protein] ⇌ (3R)-3-Hydroxytetradecanoyl-[acyl-carrier protein] + UDP-N-acetyl-alpha-D-glucosamine(2-) | intracellular | 2.3.1.129 | Ilyop_1113 | -
UDP-3-O-[(3R)-3-hydroxymyristoyl]-N-acetylglucosamine amidohydrolase | H2O + UDP-3-O-[(3R)-3-hydroxytetradecanoyl]-N-acetyl-alpha-D-glucosamine ⇌ UDP-3-O-[(3R)-3-hydroxytetradecanoyl]-D-glucosamine(1-) + acetate | intracellular | 3.5.1.108 | Ilyop_1115 or MetaCyc_GJ9I_1137_MONOMER | -
ADP-D-glycero-D-manno-heptose 6-epimerase | ADP-D-glycero-D-manno-heptose(2-) ⇌ ADP-L-glycero-beta-D-manno-heptose | intracellular | 5.1.3.20 | Ilyop_0246 or MetaCyc_GJ9I_263_MONOMER | -
D-glycero-alpha-D-manno-heptose 1,7-bisphosphate 7-phosphohydrolase | H2O + D-glycero-alpha-D-manno-heptose 1,7-bisphosphate ⇌ D-glycero-alpha-D-manno-heptose 1-phosphate + phosphate | intracellular | 3.1.3.83 | Ilyop_1859 | -
D-glycero-alpha-D-manno-heptose 7-phosphate aldose-ketose-isomerase | sedoheptulose 7-phosphate(2-) ⇌ D-glycero-alpha-D-manno-heptose 7-phosphate | intracellular | 5.3.1.28 | Ilyop_0581 | -

Subsystem: Lipopolysaccharide biosynthesis